6-hydroxymethyl-dihydropterin diphosphate biosynthesis IV (Plasmodium) in an organism or community that the file does not name
Subsystem of BF (cumbof/muODE), a genome-scale metabolic model of an organism or community that the file does not name. It holds 5 reactions and 1 gene.

reaction | equation | compartment | EC | gene rule | PMID
rxn00299_c0: GTP 7,8-8,9-dihydrolase | H2O + GTP => 2 H+ + Formate + 7,8-Dihydroneopterin 3'-triphosphate | cytosol | 3.5.4.16 | CR626927_1_3664 | -
rxn03419_c0: formamidopyrimidine nucleoside triphosphate amidohydrolase | H2O + Formamidopyrimidine nucleoside triphosphate <=> H+ + Formate + 2,5-Diaminopyrimidine nucleoside triphosphate | cytosol | 3.5.4.16 | CR626927_1_3664 | -
rxn03421_c0: 2,5-Diaminopyrimidine nucleoside triphosphate mutase | 2,5-Diaminopyrimidine nucleoside triphosphate <=> 2,5-Diamino-6-(5'-triphosphoryl-3',4'-trihydroxy-2'-oxopentyl)- amino-4-oxopyrimidine | cytosol | 3.5.4.16 | CR626927_1_3664 | -
rxn03174_c0: 2-Amino-4-hydroxy-6-(erythro-1,2,3-trihydroxypropyl) dihydropteridine triphosphate hydrolase | 2,5-Diamino-6-(5'-triphosphoryl-3',4'-trihydroxy-2'-oxopentyl)- amino-4-oxopyrimidine => H2O + 7,8-Dihydroneopterin 3'-triphosphate | cytosol | 3.5.4.16 | CR626927_1_3664 | -
rxn00302_c0: GTP 8,9-hydrolase | H2O + GTP => H+ + Formamidopyrimidine nucleoside triphosphate | cytosol | 3.5.4.16 | CR626927_1_3664 | -